Phosphatidylethanolamine Biosynthesis PE(20:3(8Z,11Z,14Z)/20:1(11Z)) (PW133167)

Organism: Mus musculus
Category: Metabolic
Propagated by homology from PW016404

Summary:
Phosphatidylethanolamines (PE) are a class of phospholipids that incorporate a phosphoric acid headgroup into a diacylglycerol backbone. They are the second most abundant phospholipid in eukaryotic cell membranes, and contrary to phosphatidylcholine, it is concentrated with phosphatidylserine in the cell membrane's inner leaflet. In Homo sapiens, there exist two phosphatidylethanolamine biosynthesis pathways. In the visualization, all enzymes that are dark green in colour are membrane-localized. The first pathway synthesizes phosphatidylethanolamine from ethanolamine via the Kennedy pathway. First, the cytosol-localized enzyme choline/ethanolamine kinase catalyzes the conversion of choline into phosphocholine. Second, choline-phosphate cytidylyltransferase, localized to the endoplasmic reticulum membrane, catalyzes the conversion of phosphocholine to CDP-choline. Last, choline/ethanolaminephosphotransferase catalyzes phosphatidylcholine biosynthesis from CDP-choline. It requires either magnesium or manganese ions as cofactors. Phosphatidylethanolamine is also synthesized from phosphatidylserine at the mitochondrial inner membrane by phosphatidylserine decarboxylase. Phosphatidylserine, itself, is synthesized using a base-exchange reaction with phosphatidylcholine. This reaction is catalyzed by phosphatidylserine synthase which is located in the endoplasmic reticulum membrane.

Reactions among these elements:
1. Ethanolamine + Adenosine triphosphate => O-Phosphoethanolamine + Adenosine diphosphate + Hydrogen Ion; catalyst: Choline/ethanolamine kinase (Chka)
2. Cytidine triphosphate + O-Phosphoethanolamine => Pyrophosphate + CDP-ethanolamine; catalyst: Ethanolamine-phosphate cytidylyltransferase (Pcyt2)
3. CDP-ethanolamine + DG(20:3(8Z,11Z,14Z)/20:1(11Z)/0:0) => Cytidine monophosphate + PE(20:3(8Z,11Z,14Z)/20:1(11Z)); catalyst: Choline/ethanolaminephosphotransferase
4. PC(20:3(8Z,11Z,14Z)/20:1(11Z)) + L-Serine => Choline + PS(20:3(8Z,11Z,14Z)/20:1(11Z)); catalyst: Phosphatidylserine synthase
5. PS(20:3(8Z,11Z,14Z)/20:1(11Z)) => PE(20:3(8Z,11Z,14Z)/20:1(11Z)) + Carbon dioxide; catalyst: Phosphatidylserine decarboxylase

Proteins:
Ethanolamine-phosphate cytidylyltransferase (Pcyt2, Q922E4)

Metabolites:
Adenosine diphosphate; Adenosine triphosphate; Carbon dioxide; CDP-ethanolamine; Choline; Cytidine monophosphate; Cytidine triphosphate; DG(20:3(8Z,11Z,14Z)/20:1(11Z)/0:0); Ethanolamine; Hydrogen Ion; L-Serine; O-Phosphoethanolamine; PC(20:3(8Z,11Z,14Z)/20:1(11Z)); PE(20:3(8Z,11Z,14Z)/20:1(11Z)); Phosphatidylcholine; PS(20:3(8Z,11Z,14Z)/20:1(11Z)); Pyrophosphate